gapfilled_cpd00048_c0 (C-CoMP-STC/GEM-mit1002): Lysine biosynthesis
Organism: an organism or community that the file does not name
12 reactions and 10 genes.
The model file names no subsystems; reactions are grouped by the subsystem or pathway that their identifiers have in BiGG, VMH, KEGG or MetaCyc, so a group may be only a fragment of its pathway.

- H2O + N-Succinyl-L-2,6-diaminopimelate <=> Succinate + LL-2,6-Diaminopimelate in the cytosol. N-Succinyl-LL-2,6-diaminoheptanedioate amidohydrolase (EC 3.5.1.18), encoded by 1482 or 2663.
- LL-2,6-Diaminopimelate <=> meso-2,6-Diaminopimelate in the cytosol. LL-2,6-Diaminoheptanedioate 2-epimerase (EC 5.1.1.7), encoded by 153.
- ATP + meso-2,6-Diaminopimelate + UDP-N-acetylmuramoyl-L-alanyl-D-glutamate => ADP + Phosphate + H+ + UDP-N-acetylmuramoyl-L-alanyl-D-gamma-glutamyl-meso-2-6-diaminopimelate in the cytosol. UDP-N-acetylmuramoyl-L-alanyl-D-glutamate:(L)-meso-2,6-diaminoheptanedioate gamma-ligase (ADP-forming) (EC 6.3.2.13), encoded by 2927.
- ATP + Ala-Ala + UDP-N-acetylmuramoyl-L-alanyl-D-gamma-glutamyl-meso-2-6-diaminopimelate => ADP + Phosphate + H+ + UDP-N-acetylmuramoyl-L-alanyl-D-glutamyl-6-carboxy-L-lysyl-D-alanyl- D-alanine in the cytosol. UDP-N-acetylmuramoyl-L-alanyl-D-glutamyl-meso-2,6-diaminoheptanedioate:D-alanyl-D-alanine ligase(ADP-forming) (EC 6.3.2.10, 6.3.2.15), encoded by 2926.
- H+ + meso-2,6-Diaminopimelate => CO2 + L-Lysine in the cytosol. meso-2,6-diaminoheptanedioate carboxy-lyase (L-lysine-forming) (EC 4.1.1.20), encoded by 154.
- Pyruvate + L-Aspartate4-semialdehyde <=> H2O + H+ + (2S,4S)-4-Hydroxy-2,3,4,5-tetrahydrodipicolinate in the cytosol. L-aspartate-4-semialdehyde hydro-lyase [adding pyruvate and cyclizing; (2S,4S)-4-hydroxy-2,3,4,5-tetrahydrodipicolinate-forming] (EC 4.3.3.7), encoded by 165 or 2122.
- H2O + NADP + tetrahydrodipicolinate <=> NADPH + H+ + (2S,4S)-4-Hydroxy-2,3,4,5-tetrahydrodipicolinate in the cytosol. 2,3,4,5-tetrahydrodipicolinate:NADP+ 4-oxidoreductase, encoded by 1412.
- H2O + NAD + tetrahydrodipicolinate <=> NADH + H+ + (2S,4S)-4-Hydroxy-2,3,4,5-tetrahydrodipicolinate in the cytosol. 2,3,4,5-tetrahydrodipicolinate:NAD+ 4-oxidoreductase (EC 1.17.1.8), encoded by 1412.
- L-2-Amino-6-oxopimelate => H2O + H+ + tetrahydrodipicolinate in the cytosol. rxn03012 (EC 3.5.99.-), no gene assigned.
- H2O + Succinyl-CoA + tetrahydrodipicolinate => CoA + N-Succinyl-L-2-amino-6-oxopimelate in the cytosol. Succinyl-CoA:2,3,4,5-tetrahydropyridine-2,6-dicarboxylate N-succinyltransferase (EC 2.3.1.117), encoded by 975.
- NADP + tetrahydrodipicolinate <=> NADPH + H+ + Dihydrodipicolinate in the cytosol. 2,3,4,5-Tetrahydrodipicolinate:NADP+ oxidoreductase (EC 1.3.1.26), encoded by 1412.
- 2-Oxoglutarate + L-2-Aminoadipate <=> L-Glutamate + 2-Oxoadipate in the cytosol. L-2-Aminoadipate:2-oxoglutarate aminotransferase (EC 2.6.1.39), no gene assigned.

Genes: 153, 2927, 154, 2926, 975, 1412, 1482, 2663, 165, 2122